One subsystem of model_acaldus_new (ruirnunes/MicrobialCommunity), a genome-scale metabolic model of an organism or community that the file does not name: 72 reactions.

Boundary reactions, outside, leaves the system: Hypoxanthine; Phosphatidate; 5,6,7,8-Tetrahydromethanopterin; (R)(-)-Allantoin; Selenite; Riboflavin; Sulfate; 5-Methyltetrahydrofolate; D-Alanyl-D-alanine; Phosphatidylethanolamine; ADP; Diphosphate; Dihydrofolate; Diplopterol; 5,10-Methylenetetrahydromethanopterin; Biotin; Acetyl adenylate; L-Glutamate; Long-chain fatty acid; 6-Hydroxyhexanoic acid; Pyridoxal; myo-Inositol; Hydrogen sulfide; Orthophosphate; L-Cysteine; Folinic acid; Tetrahydropteroyltri-L-glutamate; Propionyladenylate; Nicotinate; Pyridoxine phosphate; Undecaprenyl-diphospho-N-acetylmuramoyl-(N-acetylglucosamine)-L-alanyl-D-glutamyl-meso-2,6-diaminopimeloyl-D-alanyl-D-alanine; Glutathione; 5-Methyltetrahydropteroyltri-L-glutamate; Menaquinone; (9Z,15Z)-(13S)-12,13-Epoxyoctadeca-9,11,15-trienoic acid; Molybdate; Nicotinamide; H+; Selenate; gamma-L-Glutamyl-L-cysteine; Thiosulfate; Cys-Gly; 5,10-Methylenetetrahydrofolate; e-; Pyridoxine; Phylloquinone; Guanine; Nitrite; Thiamine; Uracil; L-Cystine; L-Aspartate; Pyridoxamine; Ascorbate; Phylloquinol; Hexadecanoic acid; 10-Formyltetrahydrofolate; Nitrate; Tetrahydrofolate; Pyridoxamine phosphate; Cellulose; D-Glutamate; HCO3-; Adenine; Superoxide; Fe2+; Phosphatidylserine; KDO2-lipid IVA; Hydrochloric acid; 7-Aminomethyl-7-carbaguanine; Pyridoxal phosphate.
Boundary reactions, inside, leaves the system: e-Biomass.

Subsystem: Drains pathway